Phenylalanine metabolism in Saccharomyces cerevisiae S288C
Subsystem of Model Exported from COBRA Toolbox (hongzhonglu/yeast_GEM_multi_omics_analysis), a genome-scale metabolic model of Saccharomyces cerevisiae S288C. It holds 4 reactions and 7 genes.

1. aldehyde dehydrogenase (2-phenylethanol, NAD) (r_0169)
   H+ + NADH + phenylacetaldehyde -> 2-phenylethanol + NAD  (cytoplasm)
   Genes: ADH5 [YBR145W] or SFA1 [YDL168W] or ADH1 [YOL086C]

2. aldehyde dehydrogenase (2-phenylethanol, NAD) (r_0170)
   H+ + NADH + phenylacetaldehyde -> 2-phenylethanol + NAD  (cytoplasm)
   Genes: ADH4 [YGL256W] or ADH3 [YMR083W]

3. aldehyde dehydrogenase (phenylacetaldehyde, NAD) (r_0185)
   H2O + NAD + phenylacetaldehyde -> 2 H+ + NADH + phenylacetic acid  (cytoplasm)
   Genes: ALD3 [YMR169C] or ALD2 [YMR170C]

4. R06790 (r_4568)
   H+ + phenylacetic acid -> 4-hydroxyphenyl acetate  (cytoplasm)
   Note: metabolites observed in metabolomics data (PR #156) | MetaNetX ID curated (PR #220)

Genes: ADH5, SFA1, ADH1, ADH4, ADH3, ALD3, ALD2